2-Oxocarboxylic acid metabolism - Roseburia faecis
KEGG pathway rfc01210
Organism: Roseburia faecis (Prokaryotes > Bacteria > Clostridia > Roseburia)
Derived from the reference map by orthology, which does not show that the pathway is active here.
Class: Pathway map

Valine/isoleucine biosynthesis, pyruvate => valine / 2-oxobutanoate => isoleucine (module M00019, complete in this genome):
Step 1: Pyruvate => (S)-2-Acetolactate. (S)-2-Acetolactate + CO2 <=> 2 Pyruvate (R00226, EC 2.2.1.6). Catalysed by acetolactate synthase I/II/III large subunit: ilvB (ACIRUI_04825), ilvB (ACIRUI_05435), ACIRUI_13485; acetolactate synthase I/III small subunit: ilvN (ACIRUI_03680), ilvN (ACIRUI_05430).
Step 2: (S)-2-Acetolactate <=> 3-Hydroxy-3-methyl-2-oxobutanoic acid (R05071, EC 1.1.1.86). Catalysed by ketol-acid reductoisomerase: ilvC (ACIRUI_03675).
Step 3: 3-Hydroxy-3-methyl-2-oxobutanoic acid => (R)-2,3-Dihydroxy-3-methylbutanoate. (R)-2,3-Dihydroxy-3-methylbutanoate + NADP+ <=> 3-Hydroxy-3-methyl-2-oxobutanoic acid + NADPH + H+ (R04440, EC 1.1.1.86). Catalysed by ketol-acid reductoisomerase: ilvC.
Alternative to steps 2-3: (S)-2-Acetolactate => (R)-2,3-Dihydroxy-3-methylbutanoate. (R)-2,3-Dihydroxy-3-methylbutanoate + NADP+ <=> (S)-2-Acetolactate + NADPH + H+ (R04439, EC 1.1.1.86). Catalysed by ketol-acid reductoisomerase: ilvC.
Step 4: (R)-2,3-Dihydroxy-3-methylbutanoate => 3-Methyl-2-oxobutanoic acid. (R)-2,3-Dihydroxy-3-methylbutanoate <=> 3-Methyl-2-oxobutanoic acid + H2O (R04441, EC 4.2.1.9). Catalysed by dihydroxy-acid dehydratase: ilvD (ACIRUI_04830).
Step 5: 3-Methyl-2-oxobutanoic acid <=> L-Valine. L-Valine + 2-Oxoglutarate <=> 3-Methyl-2-oxobutanoic acid + L-Glutamate (R01214, EC 2.6.1.42). Catalysed by branched-chain amino acid aminotransferase: ACIRUI_16575.
Step 6: New starting compound: 2-Oxobutanoate => (S)-2-Aceto-2-hydroxybutanoate. Pyruvate + 2-Oxobutanoate <=> (S)-2-Aceto-2-hydroxybutanoate + CO2 (R08648, EC 2.2.1.6). Catalysed by acetolactate synthase I/II/III large subunit: ilvB, ACIRUI_13485; acetolactate synthase I/III small subunit: ilvN.
Step 7: (S)-2-Aceto-2-hydroxybutanoate <=> (R)-3-Hydroxy-3-methyl-2-oxopentanoate (R05069, EC 1.1.1.86). Catalysed by ketol-acid reductoisomerase: ilvC.
Step 8: (R)-3-Hydroxy-3-methyl-2-oxopentanoate => (R)-2,3-Dihydroxy-3-methylpentanoate. (R)-2,3-Dihydroxy-3-methylpentanoate + NADP+ <=> (R)-3-Hydroxy-3-methyl-2-oxopentanoate + NADPH + H+ (R05068, EC 1.1.1.86). Catalysed by ketol-acid reductoisomerase: ilvC.
Step 9: (R)-2,3-Dihydroxy-3-methylpentanoate => (S)-3-Methyl-2-oxopentanoic acid. (R)-2,3-Dihydroxy-3-methylpentanoate <=> (S)-3-Methyl-2-oxopentanoic acid + H2O (R05070, EC 4.2.1.9). Catalysed by dihydroxy-acid dehydratase: ilvD.
Step 10: (S)-3-Methyl-2-oxopentanoic acid <=> L-Isoleucine. L-Isoleucine + 2-Oxoglutarate <=> (S)-3-Methyl-2-oxopentanoic acid + L-Glutamate (R02199, EC 2.6.1.42). Catalysed by branched-chain amino acid aminotransferase: ACIRUI_16575.

Ornithine biosynthesis, glutamate => ornithine (module M00028, complete in this genome):
Step 1: L-Glutamate => N-Acetyl-L-glutamate. Acetyl-CoA + L-Glutamate <=> CoA + N-Acetyl-L-glutamate (R00259, EC 2.3.1.1). Catalysed by glutamate N-acetyltransferase / amino-acid N-acetyltransferase: argJ (ACIRUI_05495); N-acetylglutamate synthase: ACIRUI_01715.
Step 2: N-Acetyl-L-glutamate => N-Acetyl-L-glutamate 5-phosphate. ATP + N-Acetyl-L-glutamate <=> ADP + N-Acetyl-L-glutamate 5-phosphate (R02649, EC 2.7.2.8). Catalysed by acetylglutamate kinase: argB (ACIRUI_01720).
Step 3: N-Acetyl-L-glutamate 5-phosphate => N-Acetyl-L-glutamate 5-semialdehyde. N-Acetyl-L-glutamate 5-semialdehyde + Orthophosphate + NADP+ <=> N-Acetyl-L-glutamate 5-phosphate + NADPH + H+ (R03443, EC 1.2.1.38). Catalysed by N-acetyl-gamma-glutamyl-phosphate reductase: argC (ACIRUI_01710).
Step 4: N-Acetyl-L-glutamate 5-semialdehyde => N-Acetylornithine. N-Acetylornithine + 2-Oxoglutarate <=> N-Acetyl-L-glutamate 5-semialdehyde + L-Glutamate (R02283, EC 2.6.1.11). Catalysed by acetylornithine/N-succinyldiaminopimelate aminotransferase: ACIRUI_01725.
Step 5: N-Acetylornithine => L-Ornithine. N-Acetylornithine + L-Glutamate <=> L-Ornithine + N-Acetyl-L-glutamate (R02282, EC 2.3.1.35). Catalysed by glutamate N-acetyltransferase / amino-acid N-acetyltransferase: argJ.

Leucine biosynthesis, 2-oxoisovalerate => 2-oxoisocaproate (module M00432, complete in this genome):
Step 1: 3-Methyl-2-oxobutanoic acid + Acetyl-CoA => alpha-Isopropylmalate. alpha-Isopropylmalate + CoA <=> Acetyl-CoA + 3-Methyl-2-oxobutanoic acid + H2O (R01213, EC 2.3.3.13). Catalysed by 2-isopropylmalate synthase: ACIRUI_05305.
Step 2: alpha-Isopropylmalate => (2R,3S)-3-Isopropylmalate. alpha-Isopropylmalate <=> 2-Isopropylmaleate + H2O (R03968, EC 4.2.1.33). Catalysed by 3-isopropylmalate/(R)-2-methylmalate dehydratase large subunit: leuC (ACIRUI_03650); 3-isopropylmalate/(R)-2-methylmalate dehydratase small subunit: leuD (ACIRUI_03645). Then: (2R,3S)-3-Isopropylmalate <=> 2-Isopropylmaleate + H2O (R04001, EC 4.2.1.33). Catalysed by 3-isopropylmalate/(R)-2-methylmalate dehydratase large subunit: leuC; 3-isopropylmalate/(R)-2-methylmalate dehydratase small subunit: leuD.
Step 3: (2R,3S)-3-Isopropylmalate => 4-Methyl-2-oxopentanoate. (2R,3S)-3-Isopropylmalate + NAD+ <=> (2S)-2-Isopropyl-3-oxosuccinate + NADH + H+ (R04426, EC 1.1.1.85). Catalysed by 3-isopropylmalate dehydrogenase: leuB (ACIRUI_04835). Then: 4-Methyl-2-oxopentanoate + CO2 <=> (2S)-2-Isopropyl-3-oxosuccinate (R01652). Non-enzymatic.

Citrate cycle, first carbon oxidation, oxaloacetate => 2-oxoglutarate (module M00010, partly present):
Step 1: Oxaloacetate + Acetyl-CoA => Citrate. Citrate + CoA <=> Acetyl-CoA + H2O + Oxaloacetate (R00351, EC 2.3.3.3, 2.3.3.5). Catalysed by 2-methylcitrate synthase: ACIRUI_05505; citrate (Re)-synthase: ACIRUI_03515.
Step 2: Citrate => Isocitrate. Reaction R01325 then R01900 or R01324. No gene is listed for this step.
Step 3: Isocitrate => 2-Oxoglutarate. Isocitrate + NADP+ <=> Oxalosuccinate + NADPH + H+ (R01899, EC 1.1.1.42). Catalysed by isocitrate dehydrogenase: ACIRUI_03505. Then: Oxalosuccinate <=> 2-Oxoglutarate + CO2 (R00268, EC 1.1.1.42). Catalysed by isocitrate dehydrogenase: ACIRUI_03505. Alternatively: Isocitrate + NADP+ <=> 2-Oxoglutarate + CO2 + NADPH + H+ (R00267, EC 1.1.1.42). Catalysed by isocitrate dehydrogenase: ACIRUI_03505.

Isoleucine biosynthesis, pyruvate => 2-oxobutanoate (module M00535, partly present):
Step 1: Pyruvate => (R)-2-Methylmalate. Reaction R07399. No gene is listed for this step.
Step 2: (R)-2-Methylmalate => 2-Methylmaleate. (R)-2-Methylmalate <=> 2-Methylmaleate + H2O (R03896, EC 4.2.1.35). Catalysed by 3-isopropylmalate/(R)-2-methylmalate dehydratase large subunit: leuC; 3-isopropylmalate/(R)-2-methylmalate dehydratase small subunit: leuD.
Step 3: 2-Methylmaleate => D-erythro-3-Methylmalate. 2-Methylmaleate + H2O <=> D-erythro-3-Methylmalate (R03898, EC 4.2.1.35). Catalysed by 3-isopropylmalate/(R)-2-methylmalate dehydratase large subunit: leuC; 3-isopropylmalate/(R)-2-methylmalate dehydratase small subunit: leuD.
Step 4: D-erythro-3-Methylmalate => 2-Oxobutanoate. 2-Oxobutanoate + CO2 + NADH + H+ <=> D-erythro-3-Methylmalate + NAD+ (R00994, EC 1.1.1.85). Catalysed by 3-isopropylmalate dehydrogenase: leuB.

Further reactions:
L-Aspartate => 4-Phospho-L-aspartate. ATP + L-Aspartate <=> ADP + 4-Phospho-L-aspartate (R00480, EC 2.7.2.4). Catalysed by aspartate kinase: ACIRUI_08815.
4-Phospho-L-aspartate => L-Aspartate 4-semialdehyde. L-Aspartate 4-semialdehyde + Orthophosphate + NADP+ <=> 4-Phospho-L-aspartate + NADPH + H+ (R02291, EC 1.2.1.11). Catalysed by aspartate-semialdehyde dehydrogenase: asd (ACIRUI_03765).
Links 2-Oxoglutarate + L-Phenylalanine and L-Glutamate + Phenylpyruvate. L-Phenylalanine + 2-Oxoglutarate <=> Phenylpyruvate + L-Glutamate (R00694, EC 2.6.1.1). Catalysed by aspartate aminotransferase: ACIRUI_09275.
Links 2-Oxoglutarate + L-Tyrosine and L-Glutamate + 3-(4-Hydroxyphenyl)pyruvate. L-Tyrosine + 2-Oxoglutarate <=> 3-(4-Hydroxyphenyl)pyruvate + L-Glutamate (R00734, EC 2.6.1.1). Catalysed by aspartate aminotransferase: ACIRUI_09275.
Pyruvate => Acetyl-CoA. 2 Reduced ferredoxin + Acetyl-CoA + CO2 + 2 H+ <=> 2 Oxidized ferredoxin + Pyruvate + CoA (R01196, EC 1.2.7.1). Catalysed by pyruvate-ferredoxin/flavodoxin oxidoreductase: nifJ (ACIRUI_05000).
Pyruvate => Acetyl-CoA. Pyruvate + CoA + Oxidized flavodoxin <=> Acetyl-CoA + CO2 + Reduced flavodoxin (R10866, EC 1.2.8.1). Catalysed by pyruvate-ferredoxin/flavodoxin oxidoreductase: nifJ.
2-Oxobutanoate <=> (S)-2-Aminobutanoate. (S)-2-Aminobutanoate + 2-Oxoglutarate <=> 2-Oxobutanoate + L-Glutamate (R10991, EC 2.6.1.42). Catalysed by branched-chain amino acid aminotransferase: ACIRUI_16575.
Oxaloacetate <=> L-Aspartate. L-Aspartate + 2-Oxoglutarate <=> Oxaloacetate + L-Glutamate (R00355, EC 2.6.1.1). Catalysed by aspartate aminotransferase: ACIRUI_09275.
alpha-Isopropylmalate => (2R,3S)-3-Isopropylmalate. (2R,3S)-3-Isopropylmalate <=> alpha-Isopropylmalate (R10170, EC 4.2.1.33). Catalysed by 3-isopropylmalate/(R)-2-methylmalate dehydratase large subunit: leuC; 3-isopropylmalate/(R)-2-methylmalate dehydratase small subunit: leuD.
(2R,3S)-3-Isopropylmalate => 4-Methyl-2-oxopentanoate. (2R,3S)-3-Isopropylmalate + NAD+ <=> 4-Methyl-2-oxopentanoate + CO2 + NADH + H+ (R10052, EC 1.1.1.85). Catalysed by 3-isopropylmalate dehydrogenase: leuB.
4-Methyl-2-oxopentanoate <=> L-Leucine. L-Leucine + 2-Oxoglutarate <=> 4-Methyl-2-oxopentanoate + L-Glutamate (R01090, EC 2.6.1.42). Catalysed by branched-chain amino acid aminotransferase: ACIRUI_16575.
2-(2'-Methylthio)ethylmalic acid <=> 3-(2'-Methylthio)ethylmalic acid (R08620, EC 4.2.1.170). Catalysed by 3-isopropylmalate/(R)-2-methylmalate dehydratase large subunit: leuC.
Links 2-Oxo-5-methylthiopentanoic acid and Homomethionine. 2-Oxo-5-methylthiopentanoic acid + L-Amino acid <=> Homomethionine + 2-Oxo acid (R08622, EC 2.6.1.-). Catalysed by branched-chain amino acid aminotransferase: ACIRUI_16575.
2-(3'-Methylthio)propylmalic acid <=> 3-(3'-Methylthio)propylmalic acid (R08624, EC 4.2.1.170). Catalysed by 3-isopropylmalate/(R)-2-methylmalate dehydratase large subunit: leuC.
Links 2-Oxo-6-methylthiohexanoic acid and Dihomomethionine. 2-Oxo-6-methylthiohexanoic acid + L-Amino acid <=> Dihomomethionine + 2-Oxo acid (R08626, EC 2.6.1.-). Catalysed by branched-chain amino acid aminotransferase: ACIRUI_16575.
2-(4'-Methylthio)butylmalic acid <=> 3-(4'-Methylthio)butylmalic acid (R08628, EC 4.2.1.170). Catalysed by 3-isopropylmalate/(R)-2-methylmalate dehydratase large subunit: leuC.
2-(5'-Methylthio)pentylmalic acid <=> 3-(5'-Methylthio)pentylmalic acid (R08634, EC 4.2.1.170). Catalysed by 3-isopropylmalate/(R)-2-methylmalate dehydratase large subunit: leuC.
2-(6'-Methylthio)hexylmalic acid <=> 3-(6'-Methylthio)hexylmalic acid (R08641, EC 4.2.1.170). Catalysed by 3-isopropylmalate/(R)-2-methylmalate dehydratase large subunit: leuC.
2-(7'-Methylthio)heptylmalic acid <=> 3-(7'-Methylthio)heptylmalic acid (R08645, EC 4.2.1.170). Catalysed by 3-isopropylmalate/(R)-2-methylmalate dehydratase large subunit: leuC.

Modules complete in this genome:
Valine/isoleucine biosynthesis, pyruvate => valine / 2-oxobutanoate => isoleucine (M00019)
Ornithine biosynthesis, glutamate => ornithine (M00028)
Leucine biosynthesis, 2-oxoisovalerate => 2-oxoisocaproate (M00432)
Pyruvate oxidation, pyruvate => acetyl-CoA (M00307)
